Phenylalanine, tyrosine and tryptophan biosynthesis in an organism or community that the file does not name
Subsystem of bin1.mdl (vicru93/Community-scale-metabolic-modelling-in-AD), a genome-scale metabolic model of an organism or community that the file does not name. It holds 14 reactions.
The model file names no subsystems; reactions are grouped by the subsystem or pathway that their identifiers have in BiGG, VMH, KEGG or MetaCyc, so a group may be only a fragment of its pathway.

1. Phosphoenolpyruvate:D-erythrose-4-phosphate C-(1-carboxyvinyl)transferase (phosphate hydrolysing, 2-carboxy-2-oxoethyl-forming) (rxn01332_c0), EC 2.5.1.54, 4.1.2.15
   H2O + Phosphoenolpyruvate + D-Erythrose4-phosphate → Phosphate + DAHP  (cytosol)
   Rhea 14720; KEGG R01826; MetaNetX MNXR97218

2. 2-Dehydro-3-deoxy-D-arabino-heptonate 7-phosphate phosphate-lyase (cyclyzing) (rxn02212_c0), EC 4.2.3.4
   DAHP → 5-Dehydroquinate + Phosphate  (cytosol)
   Rhea 21969, 21971; KEGG R03083; MetaNetX MNXR97447

3. 3-Dehydroquinate hydro-lyase (rxn02213_c0), EC 4.2.1.10
   5-Dehydroquinate → H2O + 3-Dehydroshikimate  (cytosol)
   Rhea 21099; KEGG R03084; MetaNetX MNXR97449

4. Shikimate:pyrroloquinoline-quinone 3-oxidoreductase (rxn01742_c0), EC 1.1.5.8, 1.1.99.25
   3-Dehydroshikimate + PQQH2 → Pyrroloquinoline-quinone + Shikimate  (cytosol)
   Rhea 47049; KEGG R02415; MetaNetX MNXR107490

5. ATP:shikimate 3-phosphotransferase (rxn01739_c0), EC 2.7.1.71
   Shikimate + ATP → 3-phosphoshikimate + ADP + H+  (cytosol)
   Rhea 13124; KEGG R02412; MetaNetX MNXR104379

6. Phosphoenolpyruvate:3-phosphoshikimate 5-O-(1-carboxyvinyl)-transferase (rxn02476_c0), EC 2.5.1.19
   Phosphoenolpyruvate + 3-phosphoshikimate → Phosphate + 5-O--1-Carboxyvinyl-3-phosphoshikimate  (cytosol)
   Rhea 21259; KEGG R03460; MetaNetX MNXR103226

7. 5-O-(1-Carboxyvinyl)-3-phosphoshikimate phosphate-lyase (chorismate-forming) (rxn01255_c0), EC 4.2.3.5
   5-O--1-Carboxyvinyl-3-phosphoshikimate → Phosphate + Chorismate  (cytosol)
   Rhea 21021, 21023; KEGG R01714; MetaNetX MNXR96709

8. Chorismate pyruvate-lyase (amino-accepting) (rxn00727_c0), EC 4.1.3.27
   Chorismate + L-Glutamine → Anthranilate + Pyruvate + L-Glutamate + H+  (cytosol)
   Rhea 21735; KEGG R00986; MetaNetX MNXR95843

9. N-(5-Phospho-D-ribosyl)anthranilate:pyrophosphate phosphoribosyl-transferase (rxn00791_c0), EC 2.4.2.18
   Anthranilate + PRPP → PPi + H+ + N-5-phosphoribosyl-anthranilate  (cytosol)
   Rhea 11771; KEGG R01073; MetaNetX MNXR95842

10. N-(5-Phospho-beta-D-ribosyl)anthranilate ketol-isomerase (rxn02508_c0), EC 5.3.1.24
   N-5-phosphoribosyl-anthranilate → 1-(2-carboxyphenylamino)-1-deoxyribulose 5-phosphate  (cytosol)
   Rhea 21541, 21543; KEGG R03509; MetaNetX MNXR103156

11. 1-(2-Carboxyphenylamino)-1-deoxy-D-ribulose-5-phosphate carboxy-lyase(cyclizing) (rxn02507_c0), EC 4.1.1.48
   H+ + 1-(2-carboxyphenylamino)-1-deoxyribulose 5-phosphate → Indoleglycerol phosphate + H2O + CO2  (cytosol)
   Rhea 23479, 23477; KEGG R03508; MetaNetX MNXR100814

12. Chorismate pyruvatemutase (rxn01256_c0), EC 5.4.99.5
   Chorismate → Prephenate  (cytosol)
   Rhea 13900; KEGG R01715; MetaNetX MNXR96708

13. Prephenate:NAD+ oxidoreductase(decarboxylating) (rxn01268_c0), EC 1.3.1.12
   Prephenate + NAD → NADH + CO2 + p-hydroxyphenylpyruvate  (cytosol)
   Rhea 13870, 13872; KEGG R01728; MetaNetX MNXR103121

14. prephenate hydro-lyase (decarboxylating; phenylpyruvate-forming) (rxn01000_c0), EC 4.2.1.51, 4.2.1.91
   H+ + Prephenate → H2O + CO2 + Phenylpyruvate  (cytosol)
   Rhea 21651; KEGG R01373; MetaNetX MNXR138717, MNXR126086